Generated by homology with MetaCyc database (JunGeng/Microbiota-D3): L-ornithine biosynthesis II
Organism: Ruminococcus bromii
3 reactions and 3 genes.

1. ornithine aminotransferase;ornithine delta-transaminase;ornithine delta-aminotransferase;ornithine-delta-aminotransferase, EC 2.6.1.13
   2-oxoglutarate + L-ornithine ⇌ L-glutamate + L-glutamate-5-semialdehyde  (system)
   Genes: WP_092978397.1

2. glutamate 5-kinase;gamma-glutamyl kinase, EC 2.7.2.11
   ATP + L-glutamate → ADP + gamma-L-glutamyl 5-phosphate  (system)
   Genes: WP_092977998.1

3. glutamate-5-semialdehyde dehydrogenase;gamma-glutamyl phosphate reductase, EC 1.2.1.41
   gamma-L-glutamyl 5-phosphate + NADPH + H+ → L-glutamate-5-semialdehyde + NADP+ + phosphate  (system)
   Genes: WP_092977996.1